LPL_RA5 (Devlin-Moyer/macaw): Carotenoid biosynthesis
Organism: Lactiplantibacillus plantarum WCFS1
10 reactions and 2 genes.

1. geranylgeranyl-diphosphate:geranylgeranyl-diphosphate geranylgeranyltransferase (R02065), EC 2.5.1.32, 2.5.1.99
   2 Geranylgeranyl diphosphate ⇌ Diphosphate + Prephytoene diphosphate  (system)
   Genes: lp_3263

2. prephytoene diphosphate:geranylgeranyl-diphosphate geranylgeranyltransferase (R04218), EC 2.5.1.32
   Prephytoene diphosphate ⇌ Diphosphate + 15-cis-Phytoene  (system)
   Genes: lp_3263

3. 15-cis-phytoene:acceptor oxidoreductase (R09692), EC 1.3.99.28, 1.3.99.29, 1.3.99.30, 1.3.99.31
   Acceptor + 15-cis-Phytoene ⇌ Reduced acceptor + all-trans-Phytofluene  (system)
   Genes: lp_3262

4. 15-cis-phytoene:acceptor oxidoreductase (R04787), EC 1.3.5.5, 1.3.99.28, 1.3.99.29, 1.3.99.30
   Acceptor + all-trans-Phytofluene ⇌ Reduced acceptor + all-trans-zeta-Carotene  (system)
   Genes: lp_3262

5. zeta-Carotene, hydrogen-donor:oxygen oxidoreductase (R04798), EC 1.3.5.6, 1.3.99.26, 1.3.99.28, 1.3.99.30
   Oxygen + Reduced acceptor + all-trans-zeta-Carotene ⇌ 2 H2O + Acceptor + all-trans-Neurosporene  (system)
   Genes: lp_3262

6. Neurosporene, hydrogen-donor:oxygen oxidoreductase (R04800), EC 1.3.5.6, 1.3.99.26, 1.3.99.30, 1.3.99.31
   Oxygen + Reduced acceptor + all-trans-Neurosporene ⇌ 2 H2O + Acceptor + Lycopene  (system)
   Genes: lp_3262

7. prephytoene diphosphate:geranylgeranyl-diphosphate geranylgeranyltransferase (R07270), EC 2.5.1.32, 2.5.1.99
   Prephytoene diphosphate → Diphosphate + all-trans-Phytoene  (system)
   Genes: lp_3263

8. presqualene-diphosphate diphosphate-lyase (15-cis-4,4'-diapophytoene-forming) (R09793), EC 2.5.1.96
   Presqualene diphosphate → Diphosphate + 4,4'-Diapophytoene  (system)
   Genes: lp_3263

9. 4,4'-diapophytoene:FAD oxidoreductase (R07653), EC 1.3.8.2
   3 FAD + 4,4'-Diapophytoene → 3 FADH2 + 4,4'-Diaponeurosporene  (system)
   Genes: lp_3262

10. 4,4'-diapophytoene:FAD oxidoreductase (R09746), EC 1.3.8.2
   FAD + 4,4'-Diaponeurosporene → FADH2 + 4,4'-Diapolycopene  (system)
   Genes: lp_3262

Genes: lp_3263, lp_3262